biotin biosynthesis from 8-amino-7-oxononanoate I in an organism or community that the file does not name
Subsystem of GCA_000742135.1 (dienerlab/2026_strain_course), a genome-scale metabolic model of an organism or community that the file does not name. It holds 3 reactions and 4 genes.

reaction | equation | compartment | EC | gene rule | PMID
S-Adenosyl-L-methionine:8-amino-7-oxononanoate aminotransferase | S-Adenosyl-L-methionine + 8-Amino-7-oxononanoate ⇌ 7-8-Diaminononanoate + S-Adenosyl-4-methylthio-2-oxobutanoate | cytosol | 2.6.1.62 | KN046818_1_1273 | -
7,8-Diaminononanoate:carbon-dioxide cyclo-ligase | CO2 + ATP + 7-8-Diaminononanoate → Phosphate + 3 H+ + ADP + Dethiobiotin | cytosol | 6.3.3.3 | KN046818_1_1277 or KN046818_1_2025 | -
Dethiobiotin:sulfur sulfurtransferase | 2 S-Adenosyl-L-methionine + Dethiobiotin + 2 Reducedferredoxin + S → 2 L-Methionine + BIOT + 2 5'-Deoxyadenosine + 2 Oxidizedferredoxin | cytosol | 2.8.1.6 | KN046818_1_1274 | -

Genes: KN046818_1_1277, KN046818_1_2025, KN046818_1_1273, KN046818_1_1274